Naphthalene degradation in Inquilinus limosus DSM 16000
Subsystem of 1122125.13 (emmamglass/ProbioticsAndWomensHealth), a genome-scale metabolic model of Inquilinus limosus DSM 16000. It holds 6 reactions and 18 genes.
The model file names no subsystems; reactions are grouped by the subsystem or pathway that their identifiers have in BiGG, VMH, KEGG or MetaCyc, so a group may be only a fragment of its pathway.
Gene identifiers with a prefix, such as bxe:Bxe_C1266, appear to be sequence matches in KEGG and can belong to other species.

1. Alcohol:Nad+ Oxidoreductase, EC 1.1.1.1
   (2-Naphthyl)methanol + NAD <-> 2-Naphthaldehyde + NADH + H+  (cytosol)
   Genes: bxe:Bxe_C1266 or ret:RHE_PF00203 or ret:RHE_PB00029 or mes:Meso_2671 or moc:BB934_06655 or reh:H16_B0517 or tvo:TVG1348694 or cpi:Cpin_5047 or euz:DVS28_a4507 or std:SPPN_10495 or pca:Pcar_2506 or ret:RHE_PF00365 or htq:FRZ44_34360 or hma:pNG7103 or oan:Oant_3883 or scu:SCE1572_03395

2. 1-Hydroxymethylnaphthalene:Nad+ Oxidoreductase, EC 1.1.1.1
   1-Naphthalenemethanol + NAD <-> 1-Naphthaldehyde + NADH + H+  (cytosol)
   Genes: bxe:Bxe_C1266 or ret:RHE_PF00203 or ret:RHE_PB00029 or mes:Meso_2671 or moc:BB934_06655 or reh:H16_B0517 or tvo:TVG1348694 or cpi:Cpin_5047 or euz:DVS28_a4507 or std:SPPN_10495 or pca:Pcar_2506 or ret:RHE_PF00365 or htq:FRZ44_34360 or hma:pNG7103 or oan:Oant_3883 or scu:SCE1572_03395

3. Salicylate,Nadh:Oxygen Oxidoreductase (1-Hydroxylating,Decarboxylating), EC 1.14.13.1
   m-Cresotic acid + NADH + O2 + 2 H+ -> 4-Methylcatechol + H2O + NAD + CO2  (cytosol)
   Genes: sco:SCO3245

4. Salicylate,Nadh:Oxygen Oxidoreductase (1-Hydroxylating,Decarboxylating), EC 1.14.13.1
   3-Methylsalicylate + NADH + O2 + 2 H+ -> 3-Methylcatechol + H2O + NAD + CO2  (cytosol)
   Genes: sco:SCO3245

5. Salicylate,Nadh:Oxygen Oxidoreductase (1-Hydroxylating,Decarboxylating), EC 1.14.13.1
   4-Hydroxymethylsalicylate + NADH + O2 + 2 H+ -> 4-Hydroxymethylcatechol + H2O + NAD + CO2  (cytosol)
   Genes: sco:SCO3245

6. 2-hydroxy-2H-chromene-2-carboxylate-(3E)-4-(2-hydroxyphenyl)-2-oxobut-3-enoate isomerase, EC 5.3.99.-, 5.99.1.4
   trans-O-Hydroxybenzylidenepyruvate -> 2-Hydroxychromene-2-carboxylate  (cytosol)
   Genes: htq:FRZ44_46320

Genes: bxe:Bxe_C1266, ret:RHE_PF00203, ret:RHE_PB00029, mes:Meso_2671, moc:BB934_06655, reh:H16_B0517, tvo:TVG1348694, cpi:Cpin_5047, euz:DVS28_a4507, std:SPPN_10495, pca:Pcar_2506, ret:RHE_PF00365, htq:FRZ44_34360, hma:pNG7103, oan:Oant_3883, scu:SCE1572_03395, sco:SCO3245, htq:FRZ44_46320